AGORA2 Salmonella enterica subsp enterica serovar Typhimurium str UK 1: Nucleotide sugar metabolism
Organism: Salmonella enterica subsp enterica serovar Typhimurium str UK 1
6 reactions and 15 genes.

1. GTP:alpha-D-glucose-1-phosphate guanylyltransferase
   D-Glucose 1-phosphate + GTP + H+ -> GDP-glucose + Diphosphate  (cytosol)
   Genes: STMUK_RS04810 or WP_000011576.1

2. CDP-3,6-dideoxy-D-glucose 2-epimerase
   CDP-3,6-dideoxy-D-glucose <-> CDP-3,6-dideoxy-D-mannose  (cytosol)
   Genes: WP_000866685.1 or STMUK_RS19760

3. ADP:glucose-1-phosphate adenylyltransferase
   ADP + D-Glucose 1-phosphate + H+ <-> ADP alpha-D-glucoside(2-) + phosphate  (cytosol)
   Genes: WP_001092263.1

4. Glucose-1-Phosphate Thymidylyltransferase, EC 2.7.7.24
   dTTP + D-Glucose 1-phosphate + H+ -> dTDP-glucose(2-) + Diphosphate  (cytosol)
   Genes: WP_000676080.1 or STMUK_RS10785 or STMUK_RS19775 or WP_000857529.1
   MetaNetX MNXR69063

5. DTDPglucose 4, 6-Dehydratase, EC 4.2.1.46
   dTDP-glucose(2-) -> dTDP-4-dehydro-6-deoxy-alpha-D-glucose(2-) + H2O  (cytosol)
   Genes: STMUK_RS19770 or STMUK_RS10795 or WP_000822145.1 or WP_000697840.1
   MetaNetX MNXR5009

6. ATP:D-ribose-5-phosphate 1-phosphotransferase
   ATP + alpha-D-Ribose 5-phosphate <-> ADP + H+ + D-Ribose 1,5-bisphosphate  (cytosol)
   Genes: STMUK_RS08750 or WP_000068097.1